A KEGG organism pathway
Organism: Citrobacter amalonaticus Y19 (Prokaryotes > Bacteria > Enterobacteria > Citrobacter)
Derived from the reference map by orthology, which does not show that the pathway is active here.

[Reaction sequence 1]
1. D-Fructose 6-phosphate => D-Glucosamine 6-phosphate. L-Glutamine + D-Fructose 6-phosphate <=> L-Glutamate + D-Glucosamine 6-phosphate (R00768, EC 2.6.1.16). Catalysed by glutamine---fructose-6-phosphate transaminase (isomerizing): F384_20300.
2. D-Glucosamine 6-phosphate => alpha-D-Glucosamine 1-phosphate. alpha-D-Glucosamine 1-phosphate <=> D-Glucosamine 6-phosphate (R02060, EC 5.4.2.10). Catalysed by phosphoglucosamine mutase: glmM (F384_17505).
3. alpha-D-Glucosamine 1-phosphate => N-Acetyl-alpha-D-glucosamine 1-phosphate. Acetyl-CoA + alpha-D-Glucosamine 1-phosphate <=> CoA + N-Acetyl-alpha-D-glucosamine 1-phosphate (R05332, EC 2.3.1.157). Catalysed by bifunctional UDP-N-acetylglucosamine pyrophosphorylase / glucosamine-1-phosphate N-acetyltransferase: glmU (F384_20305).
4. N-Acetyl-alpha-D-glucosamine 1-phosphate => UDP-N-acetyl-alpha-D-glucosamine. UTP + N-Acetyl-alpha-D-glucosamine 1-phosphate <=> Diphosphate + UDP-N-acetyl-alpha-D-glucosamine (R00416, EC 2.7.7.23). Catalysed by bifunctional UDP-N-acetylglucosamine pyrophosphorylase / glucosamine-1-phosphate N-acetyltransferase: glmU.
5. UDP-N-acetyl-alpha-D-glucosamine => UDP-N-acetyl-3-(1-carboxyvinyl)-D-glucosamine. Phosphoenolpyruvate + UDP-N-acetyl-alpha-D-glucosamine <=> UDP-N-acetyl-3-(1-carboxyvinyl)-D-glucosamine + Orthophosphate (R00660, EC 2.5.1.7). Catalysed by UDP-N-acetylglucosamine 1-carboxyvinyltransferase: F384_17570.
6. UDP-N-acetyl-3-(1-carboxyvinyl)-D-glucosamine => UDP-N-acetylmuramate. UDP-N-acetylmuramate + NAD+ <=> UDP-N-acetyl-3-(1-carboxyvinyl)-D-glucosamine + NADH + H+ (R03191, EC 1.3.1.98). Catalysed by UDP-N-acetylmuramate dehydrogenase: murB (F384_21865). Alternatively: UDP-N-acetylmuramate + NADP+ <=> UDP-N-acetyl-3-(1-carboxyvinyl)-D-glucosamine + NADPH + H+ (R03192, EC 1.3.1.98). Catalysed by UDP-N-acetylmuramate dehydrogenase: murB.

[Reaction sequence 2]
1. Sedoheptulose 7-phosphate <=> D-glycero-beta-D-manno-Heptose 7-phosphate (R05645, EC 5.3.1.28). Catalysed by D-sedoheptulose 7-phosphate isomerase: gmhA (F384_01200).
2. D-glycero-beta-D-manno-Heptose 7-phosphate => D-glycero-beta-D-manno-Heptose 1,7-bisphosphate. ATP + D-glycero-beta-D-manno-Heptose 7-phosphate <=> ADP + D-glycero-beta-D-manno-Heptose 1,7-bisphosphate (R05646, EC 2.7.1.167). Catalysed by D-beta-D-heptose 7-phosphate kinase / D-beta-D-heptose 1-phosphate adenosyltransferase: F384_25015.
3. D-glycero-beta-D-manno-Heptose 1,7-bisphosphate => D-glycero-beta-D-manno-Heptose 1-phosphate. D-glycero-beta-D-manno-Heptose 1,7-bisphosphate + H2O <=> D-glycero-beta-D-manno-Heptose 1-phosphate + Orthophosphate (R05647, EC 3.1.3.82). Catalysed by D-glycero-D-manno-heptose 1,7-bisphosphate phosphatase: F384_01040.
4. D-glycero-beta-D-manno-Heptose 1-phosphate => ADP-D-glycero-beta-D-manno-heptose. ATP + D-glycero-beta-D-manno-Heptose 1-phosphate <=> Diphosphate + ADP-D-glycero-beta-D-manno-heptose (R05644, EC 2.7.7.70). Catalysed by D-beta-D-heptose 7-phosphate kinase / D-beta-D-heptose 1-phosphate adenosyltransferase: F384_25015.
5. ADP-D-glycero-beta-D-manno-heptose <=> ADP-L-glycero-beta-D-manno-heptose (R05176, EC 5.1.3.20). Catalysed by ADP-L-glycero-D-manno-heptose 6-epimerase: rfaD (F384_19555).

[Reaction sequence 3]
1. D-Ribulose 5-phosphate => D-Arabinose 5-phosphate. D-Arabinose 5-phosphate <=> D-Ribulose 5-phosphate (R01530, EC 5.3.1.13). Catalysed by arabinose-5-phosphate isomerase: F384_17610.
2. D-Arabinose 5-phosphate => 3-Deoxy-D-manno-octulosonate 8-phosphate. 3-Deoxy-D-manno-octulosonate 8-phosphate + Orthophosphate <=> Phosphoenolpyruvate + D-Arabinose 5-phosphate + H2O (R03254, EC 2.5.1.55). Catalysed by 2-dehydro-3-deoxyphosphooctonate aldolase (KDO 8-P synthase): F384_08300.
3. 3-Deoxy-D-manno-octulosonate 8-phosphate => 3-Deoxy-D-manno-octulosonate. 3-Deoxy-D-manno-octulosonate 8-phosphate + H2O <=> 3-Deoxy-D-manno-octulosonate + Orthophosphate (R03350, EC 3.1.3.45). Catalysed by 3-deoxy-D-manno-octulosonate 8-phosphate phosphatase (KDO 8-P phosphatase): F384_17615.
4. 3-Deoxy-D-manno-octulosonate => CMP-3-deoxy-D-manno-octulosonate. CTP + 3-Deoxy-D-manno-octulosonate <=> Diphosphate + CMP-3-deoxy-D-manno-octulosonate (R03351, EC 2.7.7.38). Catalysed by 3-deoxy-manno-octulosonate cytidylyltransferase (CMP-KDO synthetase): F384_04410.

[Reaction sequence 4]
1. UDP-glucose => UDP-glucuronate. UDP-glucose + H2O + 2 NAD+ <=> UDP-glucuronate + 2 NADH + 2 H+ (R00286, EC 1.1.1.22). Catalysed by UDPglucose 6-dehydrogenase: F384_10925.
2. UDP-glucuronate => UDP-L-Ara4O. UDP-glucuronate + NAD+ <=> UDP-L-Ara4O + CO2 + NADH + H+ (R07658, EC 1.1.1.305). Catalysed by UDP-4-amino-4-deoxy-L-arabinose formyltransferase / UDP-glucuronic acid dehydrogenase (UDP-4-keto-hexauronic acid decarboxylating): F384_12075.
3. UDP-L-Ara4O => UDP-L-Ara4N. UDP-L-Ara4O + L-Glutamate <=> UDP-L-Ara4N + 2-Oxoglutarate (R07659, EC 2.6.1.87). Catalysed by UDP-4-amino-4-deoxy-L-arabinose-oxoglutarate aminotransferase: F384_12065.
4. UDP-L-Ara4N => UDP-L-Ara4FN. 10-Formyltetrahydrofolate + UDP-L-Ara4N <=> Tetrahydrofolate + UDP-L-Ara4FN (R07660, EC 2.1.2.13). Catalysed by UDP-4-amino-4-deoxy-L-arabinose formyltransferase / UDP-glucuronic acid dehydrogenase (UDP-4-keto-hexauronic acid decarboxylating): F384_12075.
5. UDP-L-Ara4FN => Undecaprenyl phosphate alpha-L-Ara4FN. UDP-L-Ara4FN + di-trans,poly-cis-Undecaprenyl phosphate <=> Undecaprenyl phosphate alpha-L-Ara4FN + UDP (R07661, EC 2.4.2.53). Catalysed by undecaprenyl-phosphate 4-deoxy-4-formamido-L-arabinose transferase: F384_12070.
6. Undecaprenyl phosphate alpha-L-Ara4FN => Undecaprenyl phosphate alpha-L-Ara4N. Undecaprenyl phosphate alpha-L-Ara4FN + H2O <=> Undecaprenyl phosphate alpha-L-Ara4N + Formate (R07662, EC 3.5.1.-). Catalysed by undecaprenyl phosphate-alpha-L-ara4FN deformylase: F384_12080.

[Reaction sequence 5]
1. UDP-N-acetyl-alpha-D-glucosamine => UDP-N-acetyl-2-amino-2-deoxy-D-glucuronate. UDP-N-acetyl-alpha-D-glucosamine + 2 NAD+ + H2O <=> UDP-N-acetyl-2-amino-2-deoxy-D-glucuronate + 2 NADH + 2 H+ (R00421, EC 1.1.1.136). Catalysed by UDP-N-acetyl-D-glucosamine/UDP-N-acetyl-D-galactosamine dehydrogenase: F384_10985.
2. UDP-N-acetyl-2-amino-2-deoxy-D-glucuronate <=> UDP-N-acetyl-D-galactosaminuronic acid (R08706, EC 5.1.3.45). Catalysed by UDP-N-acetylglucosamine/UDP-N-acetyl-alpha-D-glucosaminouronate 4-epimerase: F384_10980.
3. From the substrate of step 1: UDP-N-acetyl-alpha-D-glucosamine <=> UDP-N-acetyl-D-galactosamine (R00418, EC 5.1.3.7). Catalysed by UDP-N-acetylglucosamine/UDP-N-acetyl-alpha-D-glucosaminouronate 4-epimerase: F384_10980.
4. UDP-N-acetyl-D-galactosamine => UDP-N-acetyl-D-galactosaminuronic acid. UDP-N-acetyl-D-galactosamine + 2 NAD+ + H2O <=> UDP-N-acetyl-D-galactosaminuronic acid + 2 NADH + 2 H+ (R06894, EC 1.1.1.-). Catalysed by UDP-N-acetyl-D-glucosamine/UDP-N-acetyl-D-galactosamine dehydrogenase: F384_10985.

[Reaction sequence 6]
1. D-Glucose 1-phosphate => dTDP-glucose. dTTP + D-Glucose 1-phosphate <=> Diphosphate + dTDP-glucose (R02328, EC 2.7.7.24). Catalysed by glucose-1-phosphate thymidylyltransferase: F384_20575.
2. dTDP-glucose => dTDP-4-oxo-6-deoxy-D-glucose. dTDP-glucose <=> dTDP-4-oxo-6-deoxy-D-glucose + H2O (R06513, EC 4.2.1.46). Catalysed by dTDP-glucose 4,6-dehydratase: F384_20570.
3. dTDP-4-oxo-6-deoxy-D-glucose => dTDP-4-amino-4,6-dideoxy-D-galactose. dTDP-4-amino-4,6-dideoxy-D-galactose + 2-Oxoglutarate <=> dTDP-4-oxo-6-deoxy-D-glucose + L-Glutamate (R04438, EC 2.6.1.59). Catalysed by dTDP-4-amino-4,6-dideoxygalactose transaminase: F384_20585.
4. dTDP-4-amino-4,6-dideoxy-D-galactose => dTDP-4-acetamido-4,6-dideoxy-alpha-D-galactose. Acetyl-CoA + dTDP-4-amino-4,6-dideoxy-D-galactose <=> CoA + dTDP-4-acetamido-4,6-dideoxy-alpha-D-galactose (R10142, EC 2.3.1.210). Catalysed by dTDP-4-amino-4,6-dideoxy-D-galactose acyltransferase: F384_20580.

[Reaction sequence 7]
1. alpha-D-Glucose => alpha-D-Glucose 6-phosphate. ATP + alpha-D-Glucose <=> ADP + alpha-D-Glucose 6-phosphate (R01786, EC 2.7.1.2). Catalysed by glucokinase: glk (F384_13270).
2. alpha-D-Glucose 6-phosphate => D-Glucose 1-phosphate. D-Glucose 1-phosphate <=> alpha-D-Glucose 6-phosphate (R00959, EC 5.4.2.2). Catalysed by phosphoglucomutase: F384_03050.
3. D-Glucose 1-phosphate => UDP-glucose. UTP + D-Glucose 1-phosphate <=> Diphosphate + UDP-glucose (R00289, EC 2.7.7.9). Catalysed by UTP--glucose-1-phosphate uridylyltransferase: F384_08195, F384_10990.

[Reaction sequence 8]
1. D-Fructose 6-phosphate <=> D-Mannose 6-phosphate. D-Mannose 6-phosphate <=> D-Fructose 6-phosphate (R00772, EC 5.3.1.8). Catalysed by mannose-6-phosphate isomerase: F384_06625.
2. D-Mannose 6-phosphate <=> D-Mannose 1-phosphate (R01818, EC 5.4.2.8). Catalysed by phosphomannomutase: F384_11020.
3. D-Mannose 1-phosphate => GDP-mannose. GTP + D-Mannose 1-phosphate <=> Diphosphate + GDP-mannose (R00885, EC 2.7.7.13). Catalysed by mannose-1-phosphate guanylyltransferase: cpsB (F384_11025).

[Reaction sequence 9]
1. alpha-D-Galactose => alpha-D-Galactose 1-phosphate. ATP + alpha-D-Galactose <=> ADP + alpha-D-Galactose 1-phosphate (R01092, EC 2.7.1.6). Catalysed by galactokinase: F384_03425.
2. alpha-D-Galactose 1-phosphate => UDP-alpha-D-galactose. UDP-glucose + alpha-D-Galactose 1-phosphate <=> D-Glucose 1-phosphate + UDP-alpha-D-galactose (R00955, EC 2.7.7.12). Catalysed by UDPglucose--hexose-1-phosphate uridylyltransferase: F384_03430.

[Reaction sequence 10]
1. GDP-mannose => GDP-4-dehydro-6-deoxy-D-mannose. GDP-mannose <=> GDP-4-dehydro-6-deoxy-D-mannose + H2O (R00888, EC 4.2.1.47). Catalysed by GDPmannose 4,6-dehydratase: F384_11045.
2. GDP-4-dehydro-6-deoxy-D-mannose => GDP-L-fucose. GDP-L-fucose + NADP+ <=> GDP-4-dehydro-6-deoxy-D-mannose + NADPH + H+ (R05692, EC 1.1.1.271). Catalysed by GDP-L-fucose synthase: F384_11040.

[Reaction sequence 11]
1. UDP-N-acetyl-alpha-D-glucosamine <=> UDP-N-acetyl-D-mannosamine (R00420, EC 5.1.3.14). Catalysed by UDP-N-acetylglucosamine 2-epimerase (non-hydrolysing): F384_10945, F384_20560.
2. UDP-N-acetyl-D-mannosamine => UDP-N-acetyl-D-mannosaminouronate. UDP-N-acetyl-D-mannosamine + 2 NAD+ + H2O <=> UDP-N-acetyl-D-mannosaminouronate + 2 NADH + 2 H+ (R03317, EC 1.1.1.336). Catalysed by UDP-N-acetyl-D-mannosaminuronic acid dehydrogenase: wecC (F384_20565).

[Reaction sequence 12 (genes listed for only part of it)]
1. UDP-N-acetyl-alpha-D-glucosamine => UDP-2-acetamido-2,6-dideoxy-beta-L-arabino-hexos-4-ulose. UDP-N-acetyl-alpha-D-glucosamine <=> UDP-2-acetamido-2,6-dideoxy-beta-L-arabino-hexos-4-ulose + H2O (R09697, EC 4.2.1.115). Catalysed by UDP-N-acetylglucosamine 4,6-dehydratase: F384_10955.
2. UDP-2-acetamido-2,6-dideoxy-beta-L-arabino-hexos-4-ulose => UDP-2-acetamido-2,6-dideoxy-beta-L-lyxo-4-hexulose. Reaction R12553. No gene is listed for this step.
3. UDP-2-acetamido-2,6-dideoxy-beta-L-lyxo-4-hexulose => UDP-2-acetamido-2,6-dideoxy-beta-L-talose. Reaction R12552. No gene is listed for this step.
4. UDP-2-acetamido-2,6-dideoxy-beta-L-talose <=> UDP-N-acetyl-beta-L-fucosamine (R10676, EC 5.1.3.28). Catalysed by UDP-N-acetyl-L-fucosamine synthase: F384_10945.

[Reaction sequence 13 (genes listed for only part of it)]
1. Sedoheptulose 7-phosphate <=> D-glycero-alpha-D-manno-Heptose 7-phosphate (R09769, EC 5.3.1.28). Catalysed by D-sedoheptulose 7-phosphate isomerase: gmhA.
2. D-glycero-alpha-D-manno-Heptose 7-phosphate => D-glycero-alpha-D-manno-Heptose 1,7-bisphosphate. Reaction R09770. No gene is listed for this step.
3. D-glycero-alpha-D-manno-Heptose 1,7-bisphosphate => D-glycero-alpha-D-manno-Heptose 1-phosphate. D-glycero-alpha-D-manno-Heptose 1,7-bisphosphate + H2O <=> D-glycero-alpha-D-manno-Heptose 1-phosphate + Orthophosphate (R09771, EC 3.1.3.83). Catalysed by D-glycero-D-manno-heptose 1,7-bisphosphate phosphatase: F384_01040.
4. D-glycero-alpha-D-manno-Heptose 1-phosphate => GDP-D-glycero-alpha-D-manno-heptose. Reaction R09772. No gene is listed for this step.

[Further reactions]
  UDP-N-acetyl-2-amino-2-deoxy-D-glucuronate => UDP-2-acetamido-2-deoxy-alpha-D-ribo-hex-3-uluronate. UDP-N-acetyl-2-amino-2-deoxy-D-glucuronate + NAD+ <=> UDP-2-acetamido-2-deoxy-alpha-D-ribo-hex-3-uluronate + NADH + H+ (R10140, EC 1.1.1.335). Catalysed by UDP-N-acetyl-2-amino-2-deoxyglucuronate dehydrogenase: F384_24285.
  dTDP-4-dehydro-beta-L-rhamnose => dTDP-L-rhamnose. dTDP-L-rhamnose + NADP+ <=> dTDP-4-dehydro-beta-L-rhamnose + NADPH + H+ (R02777, EC 1.1.1.133). Catalysed by dTDP-4-dehydrorhamnose reductase: F384_10950.
  1,6-Anhydro-N-acetyl-beta-muramate => N-Acetylmuramic acid 6-phosphate. ATP + 1,6-Anhydro-N-acetyl-beta-muramate + H2O <=> ADP + N-Acetylmuramic acid 6-phosphate (R12755, EC 2.7.1.170). Catalysed by anhydro-N-acetylmuramic acid kinase: anmK (F384_06515).
  N-Acetyl-D-glucosamine => N-Acetyl-D-glucosamine 6-phosphate. ATP + N-Acetyl-D-glucosamine <=> ADP + N-Acetyl-D-glucosamine 6-phosphate (R01201, EC 2.7.1.59). Catalysed by N-acetylglucosamine kinase: F384_05555, F384_17220.
  UDP-glucose <=> UDP-alpha-D-galactose (R00291, EC 5.1.3.2). Catalysed by UDP-glucose 4-epimerase: F384_03435.
  D-Glucose 1-phosphate => ADP-glucose. ATP + D-Glucose 1-phosphate <=> Diphosphate + ADP-glucose (R00948, EC 2.7.7.27). Catalysed by glucose-1-phosphate adenylyltransferase: glgC (F384_18645).
  alpha-D-Glucose 6-phosphate <=> D-Fructose 6-phosphate (R13199, EC 5.3.1.9). Catalysed by glucose-6-phosphate isomerase: pgi (F384_22220).
  D-Fructose => D-Fructose 6-phosphate. ATP + D-Fructose <=> ADP + D-Fructose 6-phosphate (R00760, EC 2.7.1.4). Catalysed by fructokinase: F384_01640, F384_22780.

Name of this pathway: Biosynthesis of nucleotide sugars - Citrobacter amalonaticus Y19
KEGG pathway cama01250
Class: Pathway map

[Modules complete in this genome]
  CMP-KDO biosynthesis, ribulose-5P => CMP-KDO (M00063)
  ADP-LDmanHep biosynthesis, sedoheptulose-7P => ADP-LDmanHep (M00064)
  UDP-Glc biosynthesis, Glc => UDP-Glc (M00549)
  Und-P-alpha-L-Ara4N biosynthesis, UDP-Glc => UDP-L-Ara4FN => Und-P-alpha-L-Ara4N (M00761)
  UDP-Gal biosynthesis, Gal => UDP-Gal (M00554)
  UDP-GlcNAc biosynthesis, prokaryotes, Fru-6P => UDP-GlcNAc (M00909)
  UDP-MurNAc biosynthesis, Fru-6P => UDP-MurNAc (M00995)
  GDP-L-Fuc biosynthesis, GDP-Man => GDP-L-Fuc (M01016)
  UDP-GalNAcA biosynthesis, UDP-GlcNAc => UDP-GalNAcA (M01036)
  UDP-ManNAcA biosynthesis, UDP-GlcNAc => UDP-ManNAcA (M01014)
  dTDP-D-Fuc4NAc biosynthesis, Glc-1P => dTDP-D-Fuc4NAc (M01025)
  GDP-Man biosynthesis, Fru-6P => GDP-Man (M01000)
